AA6 (Toepfer-Lab/C7-maize-syncom): Alternate Carbon Metabolism
Organism: an organism or community that the file does not name
124 reactions and 126 genes.
The model file names no subsystems; reactions are grouped by the subsystem or pathway that their identifiers have in BiGG, VMH, KEGG or MetaCyc, so a group may be only a fragment of its pathway.

1. S-Propane-1,2-diol facilitated transport (12PPDt)
   (S)-Propane-1,2-diol [extracellular space] ⇌ (S)-Propane-1,2-diol [cytosol]

2. Lacaldehyde reductase (S-propane-1,2-diol forming) (LCARS), EC 1.1.1.77
   H+ + L-Lactaldehyde + NADH ⇌ (S)-Propane-1,2-diol + NAD+  (cytosol)
   Genes: WP_079217788.1

3. 2-dehydro-D-gluconate reductase (NADH) (2DGLCNRx)
   2-Dehydro-D-gluconate + H+ + NADH → D-Gluconate + NAD+  (cytosol)
   Genes: WP_079218850.1

4. 5-keto-D-gluconate 5-reductase (5DKGR)
   D-Gluconate + NAD+ ⇌ 5-Dehydro-D-gluconate + H+ + NADH  (cytosol)
   Genes: WP_079216304.1 or WP_079216847.1

5. 5-dehydro-D-gluconate reductase (5DGLCNR), EC 1.1.1.69
   5-Dehydro-D-gluconate + H+ + NADPH → D-Gluconate + NADP+  (cytosol)
   Genes: WP_079216304.1

6. L-idonate 5-dehydrogenase (IDOND), EC 1.1.1.264, 1.1.1.366
   5-Dehydro-D-gluconate + H+ + NADH ⇌ L-Idonate + NAD+  (cytosol)
   Genes: WP_079216302.1

7. L-indonate 5-dehydrogenase (NADP) (IDOND2), EC 1.1.1.264
   5-Dehydro-D-gluconate + H+ + NADPH → L-Idonate + NADP+  (cytosol)
   Genes: WP_079216302.1

8. 2-dehydro-D-gluconate reductase (NADPH) (2DGLCNRy), EC 1.1.1.215
   2-Dehydro-D-gluconate + H+ + NADPH → D-Gluconate + NADP+  (cytosol)
   Genes: WP_079218850.1

9. 2hh24dd hydratase (2HH24DDH1)
   2-Hydroxyhepta-2-4-dienedioate + H2O → 2,4-Dihydroxyhept-2-enedioate  (cytosol)
   Genes: WP_079219287.1

10. 2,4-dihydroxyhept-2-ene-1,7-dioic acid aldolase (DHEDAA), EC 4.1.2.52
   2,4-Dihydroxyhept-2-enedioate → Pyruvate + Succinic semialdehyde  (cytosol)
   Genes: WP_079217129.1

11. 2-dehydro-3-deoxy-6-phosphogalactonate aldolase (DDPGALA), EC 4.1.2.21, 4.1.2.55
   2-Dehydro-3-deoxy-D-galactonate 6-phosphate ⇌ Glyceraldehyde 3-phosphate + Pyruvate  (cytosol)
   Genes: WP_079216402.1 or WP_079218281.1

12. Methylisocitrate lyase (MCITL2), EC 4.1.3.30
   Methylisocitrate ⇌ Pyruvate + Succinate  (cytosol)
   Genes: WP_079215583.1 or WP_079215905.1

13. Propanoyl-CoA: succinate CoA-transferase (PPCSCT), EC 2.8.3.1
   Propanoyl-CoA + Succinate → Propionate (n-C3:0) + Succinyl-CoA  (cytosol)
   Genes: WP_079217371.1

14. Acetate-CoA ligase (ADP-forming) (ACCOAL), EC 6.2.1.13
   ATP + CoA + Propionate (n-C3:0) → ADP + Phosphate + Propanoyl-CoA  (cytosol)
   Genes: WP_079215580.1 or WP_079218890.1

15. 2-methylcitrate synthase (MCITS), EC 2.3.3.5
   H2O + Oxaloacetate + Propanoyl-CoA → 2-Methylcitrate + CoA + H+  (cytosol)
   Genes: WP_079215582.1

16. 2-methylcitrate dehydratase (MCITD), EC 4.2.1.79
   2-Methylcitrate → Cis-2-Methylaconitate + H2O  (cytosol)

17. 2-methylisocitrate dehydratase (MICITDr), EC 4.2.1.99
   Cis-2-Methylaconitate + H2O ⇌ Methylisocitrate  (cytosol)
   Genes: WP_079214474.1 or WP_079215009.1

18. Phosphate acetyltransferase (PTA2), EC 2.3.1.222, 2.3.1.8
   Phosphate + Propanoyl-CoA → CoA + Propanoyl phosphate  (cytosol)
   Genes: WP_079218818.1

19. Propionate kinase (PPAKr), EC 2.7.2.15
   ADP + Propanoyl phosphate ⇌ ATP + Propionate (n-C3:0)  (cytosol)
   Genes: WP_079217214.1

20. Arabinose-5-phosphate isomerase (A5PISO), EC 5.3.1.13
   D-Ribulose 5-phosphate ⇌ D-Arabinose 5-phosphate  (cytosol)
   Genes: WP_079218194.1

21. N-acetylmuramate 6-phosphate hydrolase (ACM6PH), EC 4.2.1.126
   N-acetylmuramate 6-phosphate + H2O → N-Acetyl-D-glucosamine 6-phosphate + D-Lactate  (cytosol)

22. N-acetylglucosamine-6-phosphate deacetylase (AGDC), EC 3.5.1.25
   N-Acetyl-D-glucosamine 6-phosphate + H2O → Acetate + D-Glucosamine 6-phosphate  (cytosol)
   Genes: WP_079217685.1

23. N-acetylmannosamine 6-phosphate epimerase (AMANAPEr), EC 5.1.3.9
   N-Acetyl-D-mannosamine 6-phosphate ⇌ N-Acetyl-D-glucosamine 6-phosphate  (cytosol)

24. Alcohol dehydrogenase (methanol) (ALCD1), EC 1.1.1.244
   Methanol + NAD+ ⇌ Formaldehyde + H+ + NADH  (cytosol)
   Genes: WP_079217257.1

25. Alcohol dehydrogenase (glycerol) (ALCD19), EC 1.1.1.21, 1.1.1.72
   D-Glyceraldehyde + H+ + NADH ⇌ Glycerol + NAD+  (cytosol)
   Genes: WP_079214569.1 or WP_079214742.1 or WP_079214942.1 or WP_079215377.1 or WP_079216600.1 or WP_079217257.1 or WP_079217788.1 or WP_079218785.1

26. Glycerol kinase (GLYK), EC 2.7.1.30
   ATP + Glycerol → ADP + Glycerol 3-phosphate + H+  (cytosol)
   Genes: WP_079216586.1 or WP_079218259.1

27. Glycerol-3-phosphate dehydrogenase (NADP) (G3PD2), EC 1.1.1.94
   Glycerol 3-phosphate + NADP+ ⇌ Dihydroxyacetone phosphate + H+ + NADPH  (cytosol)
   Genes: WP_079217244.1

28. Alkaline phosphatase (ALKP), EC 3.1.3.1, 3.1.3.2
   Dihydroxyacetone phosphate + H2O → Dihydroxyacetone + Phosphate  (cytosol)
   Genes: WP_079217805.1 or WP_079219177.1

29. Dihydroxyacetone phosphotransferase (DHAPT), EC 2.7.1.121
   Dihydroxyacetone + Phosphoenolpyruvate → Dihydroxyacetone phosphate + Pyruvate  (cytosol)
   Genes: WP_079217296.1 or (WP_079217296.1 and WP_079217297.1)

30. L-fuculose 1-phosphate aldolase (FCLPA), EC 4.1.2.17
   L-Fuculose 1-phosphate ⇌ Dihydroxyacetone phosphate + L-Lactaldehyde  (cytosol)
   Genes: WP_079214347.1 or WP_079217838.1 or WP_079218024.1

31. Lactaldehyde dehydrogenase (LCADi), EC 1.2.1.22
   H2O + L-Lactaldehyde + NAD+ → 2 H+ + L-Lactate + NADH  (cytosol)
   Genes: WP_079214219.1 or WP_079215038.1 or WP_079215377.1 or WP_079216121.1 or WP_079218783.1 or WP_079218785.1

32. Lacaldehyde reductase (S-propane-1,2-diol forming) (LCARSyi)
   H+ + L-Lactaldehyde + NADPH → (S)-Propane-1,2-diol + NADP+  (cytosol)
   Genes: WP_079215395.1

33. Alcohol dehydrogenase (butanol) (ALCD4), EC 1.1.1.-
   Butanol + NAD+ ⇌ Butanal + H+ + NADH  (cytosol)
   Genes: WP_079214742.1 or WP_079217257.1

34. Aldehyde dehydrogenase (butanal, NAD) (ALDD4)
   Butanal + H2O + NAD+ → Butyrate (n-C4:0) + 2 H+ + NADH  (cytosol)
   Genes: WP_079218783.1

35. Acetyl-CoA:butyrate-CoA transferase (BUTCT), EC 2.8.3.8
   Acetyl-CoA + Butyrate (n-C4:0) → Acetate + Butanoyl-CoA  (cytosol)

36. Aldehyde dehydrogenase (phenylacetaldehyde, NAD) (ALDD19xr), EC 1.2.1.39, 1.2.1.5
   H2O + NAD+ + Phenylacetaldehyde ⇌ 2 H+ + NADH + Phenylacetic acid  (cytosol)
   Genes: WP_079214219.1 or WP_079214567.1 or WP_079215038.1 or WP_079215377.1 or WP_079216121.1 or WP_079218783.1 or WP_420809756.1

37. Aldehyde dehydrogenase (propanal, NADP) (ALDD3y)
   H2O + NADP+ + Propanal → 2 H+ + NADPH + Propionate (n-C3:0)  (cytosol)
   Genes: WP_079215377.1

38. Allantoate amidohydrolase (ALLTAMH), EC 3.5.3.9
   Allantoate + 2 H2O + 2 H+ → CO2 + 2 Ammonium + (-)-Ureidoglycolate  (cytosol)
   Genes: WP_079215902.1 or WP_079217361.1 or WP_079217585.1

39. Altronate hydrolase (ALTRH), EC 4.2.1.7
   D-Altronate → 2-Dehydro-3-deoxy-D-gluconate + H2O  (cytosol)
   Genes: WP_079218263.1

40. 2-dehydro-3-deoxygluconokinase (DDGLK), EC 2.7.1.178, 2.7.1.45
   2-Dehydro-3-deoxy-D-gluconate + ATP → 2-Dehydro-3-deoxy-D-gluconate 6-phosphate + ADP + H+  (cytosol)
   Genes: WP_079218849.1

41. L-fucose isomerase (ARABDI), EC 5.3.1.3
   D Arabinose ⇌ D-Ribulose  (cytosol)

42. L-arabinose isomerase (ARAI), EC 5.3.1.4, 5.3.1.5
   L-Arabinose ⇌ L-Ribulose  (cytosol)

43. L-ribulokinase (L-ribulose) (RBK_L1), EC 2.7.1.16
   ATP + L-Ribulose → ADP + H+ + L-Ribulose 5-phosphate  (cytosol)

44. L-ribulose-phosphate 4-epimerase (RBP4E), EC 5.1.3.4
   L-Ribulose 5-phosphate ⇌ D-Xylulose 5-phosphate  (cytosol)
   Genes: WP_079216225.1 or WP_079217838.1 or WP_079217922.1

45. 3,5-cyclic-nucleotide phosphodiesterase (CDGUNPD)
   Cyclic diguanosine monophosphate + H2O → 5-Phosphoguanylyl(3->5)guanosine + H+  (cytosol)
   Genes: WP_079214664.1 or WP_079215166.1 or WP_079215178.1 or WP_079215591.1 or WP_079216580.1 or WP_079216675.1 or WP_079217169.1 or WP_079217194.1 or WP_079217448.1 or WP_079217543.1 or WP_079217769.1 or WP_079218821.1

46. 2,5-diketo-D-gluconate reductase (DKGLCNR1)
   2,5-diketo-D-gluconate + H+ + NADPH → 2-Dehydro-L-gulonate + NADP+  (cytosol)
   Genes: WP_079216247.1

47. 2-Dehydro-L-gulonate reductase to gluconate (NADH) (2DGULRGx)
   2-Dehydro-L-gulonate + H+ + NADH → D-Gluconate + NAD+  (cytosol)
   Genes: WP_079218850.1

48. 2-Dehydro-L-gulonate reductase to gluconate (NADPH) (2DGULRGy)
   2-Dehydro-L-gulonate + H+ + NADPH → D-Gluconate + NADP+  (cytosol)
   Genes: WP_079218850.1

49. 2-dehydro-L-gulonate reductase (NADH) (2DGULRx)
   2-Dehydro-L-gulonate + H+ + NADH → L-Idonate + NAD+  (cytosol)
   Genes: WP_079218850.1

50. 2-dehydro-L-gulonate reductase (NADPH) (2DGULRy)
   2-Dehydro-L-gulonate + H+ + NADPH → L-Idonate + NADP+  (cytosol)
   Genes: WP_079218850.1

51. 2,5-diketo-D-gluconate reductase (NADH) (DKGLCNR2x)
   2,5-diketo-D-gluconate + H+ + NADH → 5-Dehydro-D-gluconate + NAD+  (cytosol)
   Genes: WP_079218850.1

52. 2,5-diketo-D-gluconate reductase (NADPH) (DKGLCNR2y), EC 1.1.1.215
   2,5-diketo-D-gluconate + H+ + NADPH → 5-Dehydro-D-gluconate + NADP+  (cytosol)
   Genes: WP_079218850.1

53. Deoxyribokinase (DRBK), EC 2.7.1.15
   ATP + Deoxyribose → 2-Deoxy-D-ribose 5-phosphate + ADP + H+  (cytosol)

54. Phosphopentomutase 2 (deoxyribose) (PPM2), EC 5.4.2.7
   2-Deoxy-D-ribose 1-phosphate ⇌ 2-Deoxy-D-ribose 5-phosphate  (cytosol)

55. D-fructose 1-phosphate phosphatase (F1PP)
   D-Fructose 1-phosphate + H2O → D-Fructose + Phosphate  (cytosol)
   Genes: WP_079217805.1

56. Hexokinase (D-fructose:ATP) (HEX7), EC 2.7.1.1, 2.7.1.4
   ATP + D-Fructose → ADP + D-Fructose 6-phosphate + H+  (cytosol)
   Genes: WP_079217009.1

57. D-fructose 6-phosphate phosphatase (F6PP)
   D-Fructose 6-phosphate + H2O → D-Fructose + Phosphate  (cytosol)
   Genes: WP_079217805.1

58. Mannitol-1-phosphate 5-dehydrogenase (M1PD), EC 1.1.1.17
   D-Mannitol 1-phosphate + NAD+ ⇌ D-Fructose 6-phosphate + H+ + NADH  (cytosol)

59. Mannose-6-phosphate isomerase (MAN6PI), EC 5.3.1.8
   D-Mannose 6-phosphate ⇌ D-Fructose 6-phosphate  (cytosol)
   Genes: WP_079215290.1

60. Sorbitol-6-phosphate dehydrogenase (SBTPD), EC 1.1.1.140
   NAD+ + D-Sorbitol 6-phosphate ⇌ D-Fructose 6-phosphate + H+ + NADH  (cytosol)
   Genes: WP_079216702.1

61. Beta-fructofuranosidase (FFSD), EC 3.2.1.26
   H2O + Sucrose 6-phosphate → D-Fructose + D-Glucose 6-phosphate  (cytosol)

62. Phosphoglucomutase (PGMT), EC 5.4.2.2, 5.4.2.5, 5.4.2.8
   D-Glucose 1-phosphate ⇌ D-Glucose 6-phosphate  (cytosol)
   Genes: WP_079214705.1 or WP_079216954.1 or WP_079217805.1

63. Alpha,alpha-trehalose-phosphate synthase (UDP-forming) (TRE6PS), EC 2.4.1.15
   D-Glucose 6-phosphate + UDPglucose → H+ + Alpha,alpha'-Trehalose 6-phosphate + UDP  (cytosol)
   Genes: WP_079217212.1

64. Trehalose-phosphatase (TRE6PP), EC 3.1.3.12
   H2O + Alpha,alpha'-Trehalose 6-phosphate → Phosphate + Trehalose  (cytosol)
   Genes: WP_079217214.1

65. Maltose trehalose isomerase (MTI), EC 5.4.99.16
   Trehalose ⇌ Maltose  (cytosol)

66. Amylomaltase (maltotriose) (AMALT1), EC 2.4.1.25
   Maltose + Maltotriose → D-Glucose + Maltotetraose  (cytosol)
   Genes: WP_079219061.1

67. Maltodextrin phosphorylase (maltopentaose) (MLTP1), EC 2.4.1.1
   Maltopentaose + Phosphate ⇌ D-Glucose 1-phosphate + Maltotetraose  (cytosol)

68. Maltodextrin phosphorylase (maltohexaose) (MLTP2), EC 2.4.1.1
   Maltohexaose + Phosphate ⇌ D-Glucose 1-phosphate + Maltopentaose  (cytosol)

69. Maltodextrin phosphorylase (maltoheptaose) (MLTP3), EC 2.4.1.1
   Maltoheptaose + Phosphate ⇌ D-Glucose 1-phosphate + Maltohexaose  (cytosol)

70. UDPglucose--hexose-1-phosphate uridylyltransferase (UGLT), EC 2.7.7.12
   Alpha-D-Galactose 1-phosphate + UDPglucose ⇌ D-Glucose 1-phosphate + UDPgalactose  (cytosol)

71. UDPglucose 4-epimerase (UDPG4E), EC 5.1.3.2
   UDPglucose ⇌ UDPgalactose  (cytosol)
   Genes: WP_079215285.1 or WP_079216950.1 or WP_079216957.1 or WP_079217866.1

72. Maltooligosyltrehalose synthase (maltotetraose) (MOTS1)
   Maltotetraose → Maltosyltrehalose  (cytosol)
   Genes: WP_237772479.1

73. Maltooligosyltrehalose trehalohydrolase (maltosyltrehalose) (MOTH1)
   H2O + Maltosyltrehalose → Maltose + Trehalose  (cytosol)
   Genes: WP_079214855.1

74. Alpha,alpha-trehalase (TREH), EC 3.2.1.28
   H2O + Trehalose → 2 D-Glucose  (cytosol)

75. Formyl-CoA Transferase (FORCT), EC 2.8.3.16
   Formyl-CoA(4-) + Oxalate ⇌ Formate + Oxalyl-CoA  (cytosol)
   Genes: WP_079217432.1 or WP_079218495.1

76. Glycerol-2-phosphate phosphatase (G2PP), EC 3.1.3.19
   Glycerol 2-phosphate + H2O → Glycerol + Phosphate  (cytosol)
   Genes: WP_079214354.1

77. Galactarate dehydratase (GALCTD), EC 4.2.1.42
   D-Galactarate → 5-Dehydro-4-deoxy-D-glucarate + H2O  (cytosol)
   Genes: WP_079215612.1 or WP_079218499.1

78. 5-dehydro-4-deoxyglucarate aldolase (GLCRAL), EC 4.1.2.20
   5-Dehydro-4-deoxy-D-glucarate → 2-Hydroxy-3-oxopropanoate + Pyruvate  (cytosol)
   Genes: WP_079217129.1

79. Hydroxypyruvate isomerase (HPYRI), EC 5.3.1.22
   Hydroxypyruvate ⇌ 2-Hydroxy-3-oxopropanoate  (cytosol)
   Genes: WP_079218990.1

80. Tartronate semialdehyde reductase (TRSARr), EC 1.1.1.60
   2-Hydroxy-3-oxopropanoate + H+ + NADH ⇌ (R)-Glycerate + NAD+  (cytosol)
   Genes: WP_079214218.1 or WP_079218022.1 or WP_079218801.1 or WP_079218991.1

81. Galactonate dehydratase (GALCTND), EC 4.2.1.140, 4.2.1.6
   D-Galactonate → 2-Dehydro-3-deoxy-D-galactonate + H2O  (cytosol)
   Genes: WP_079216403.1

82. 2-dehydro-3-deoxygalactonokinase (DDGALK), EC 2.7.1.178, 2.7.1.58
   2-Dehydro-3-deoxy-D-galactonate + ATP → 2-Dehydro-3-deoxy-D-galactonate 6-phosphate + ADP + H+  (cytosol)
   Genes: WP_079218282.1

83. Aldose-1-epimerase (GALM2pp), EC 5.1.3.3
   Beta D-Galactose → D-Galactose  (periplasm)
   Genes: WP_079216473.1

84. Glucarate dehydratase (GLCRD), EC 4.2.1.40
   D-Glucarate → 5-Dehydro-4-deoxy-D-glucarate + H2O  (cytosol)
   Genes: WP_079215163.1 or WP_420809795.1

85. Glycolate oxidase (GLYCTO2)
   Glycolate + Ubiquinone-8 → Glyoxylate + Ubiquinol-8  (cytosol)
   Genes: WP_079218315.1 and WP_079218316.1 and WP_079218317.1

86. Glycine transaminase (GLYTA), EC 2.6.1.4, 2.6.1.44
   L-Glutamate + Glyoxylate → 2-Oxoglutarate + Glycine  (cytosol)
   Genes: WP_079216896.1

87. Taurine dioxygenase (TAUDO), EC 1.14.11.17
   2-Oxoglutarate + O2 + Taurine → Aminoacetaldehyde + CO2 + H+ + Sulfite + Succinate  (cytosol)
   Genes: WP_079217582.1

88. Glycolate oxidase (GLYCTO3)
   Glycolate + Menaquinone 8 → Glyoxylate + Menaquinol 8  (cytosol)
   Genes: WP_079214736.1 or (WP_079218315.1 and WP_079218316.1 and WP_079218317.1)

89. Glycolate oxidase (GLYCTO4)
   2-Demethylmenaquinone 8 + Glycolate → 2-Demethylmenaquinol 8 + Glyoxylate  (cytosol)
   Genes: WP_079218315.1 and WP_079218316.1 and WP_079218317.1

90. Phosphogluconate phosphatase (GNP)
   6-Phospho-D-gluconate + H2O → D-Gluconate + Phosphate  (cytosol)
   Genes: WP_079217247.1 or WP_079217805.1

91. Glucuronate isomerase (D-galacturonate) (GUI2), EC 5.3.1.12
   D-Galacturonate ⇌ D-Tagaturonate  (cytosol)

92. Tagaturonate reductase (TAGURr), EC 1.1.1.58
   D-Altronate + NAD+ ⇌ H+ + NADH + D-Tagaturonate  (cytosol)

93. 3-phosphohydroxypyruvate phosphatase (HPYRP)
   3-Phosphohydroxypyruvate + H2O → Hydroxypyruvate + Phosphate  (cytosol)
   Genes: WP_079218859.1

94. Hydroxypyruvate reductase (NADH) (HPYRRx), EC 1.1.1.26, 1.1.1.29, 1.1.1.81
   H+ + Hydroxypyruvate + NADH → (R)-Glycerate + NAD+  (cytosol)
   Genes: WP_079214695.1 or WP_079214843.1 or WP_079216257.1 or WP_079217091.1 or WP_079217940.1 or WP_079218850.1

95. Hydroxypyruvate reductase (NADPH) (HPYRRy), EC 1.1.1.79, 1.1.1.81
   H+ + Hydroxypyruvate + NADPH → (R)-Glycerate + NADP+  (cytosol)
   Genes: WP_079215742.1 or WP_079217091.1 or WP_079217940.1 or WP_079218850.1

96. Ketoinositol reductase (INOSR)
   2-Inosose + H+ + NADPH → Myo-Inositol + NADP+  (cytosol)
   Genes: WP_079214251.1

97. B-galactosidase (LACZ), EC 3.2.1.108, 3.2.1.23
   H2O + Lactose → D-Galactose + D-Glucose  (cytosol)
   Genes: WP_079216881.1

98. Galactokinase (GALKr), EC 2.7.1.6
   ATP + D-Galactose ⇌ ADP + Alpha-D-Galactose 1-phosphate + H+  (cytosol)

99. Malate decarboxylating oxidoreductase (decarboxylating) (MALDDH), EC 1.1.1.83
   D-Malate + NAD+ → CO2 + NADH + Pyruvate  (cytosol)
   Genes: WP_079215743.1 or WP_079218830.1

100. 3-Methylbutanoyl-CoA:(acceptor) 2,3-oxidoreductase (MBCOAi), EC 1.3.8.4, 1.3.8.7, 1.3.99.10
   FAD + Isovaleryl-CoA ⇌ 3-Methylbut-2-enoyl-CoA + FADH2  (cytosol)
   Genes: WP_079217558.1

101. 2-oxopent-4-enoate hydratase (OP4ENH), EC 4.2.1.80
   H2O + 2-Oxopent-4-enoate → 4-Hydroxy-2-oxopentanoate  (cytosol)
   Genes: WP_079218978.1 or WP_079219287.1

102. 4-hydroxy-2-oxopentanoate aldolase (HOPNTAL), EC 4.1.2.n4, 4.1.3.39
   4-Hydroxy-2-oxopentanoate → Acetaldehyde + Pyruvate  (cytosol)
   Genes: WP_079217818.1

103. Aldehyde dehydrogenase (acetaldehyde, NAD) (ALDD2x), EC 1.2.1.3, 1.2.1.5
   Acetaldehyde + H2O + NAD+ → Acetate + 2 H+ + NADH  (cytosol)
   Genes: WP_079214219.1 or WP_079214567.1 or WP_079215038.1 or WP_079215377.1 or WP_079216121.1 or WP_079218783.1 or WP_079218785.1

104. Aldehyde dehydrogenase (acetaldehyde, NADP) (ALDD2y), EC 1.2.1.-, 1.2.1.4, 1.2.1.5
   Acetaldehyde + H2O + NADP+ → Acetate + 2 H+ + NADPH  (cytosol)
   Genes: WP_079214219.1 or WP_079214567.1 or WP_079215377.1 or WP_079216121.1 or WP_079218783.1 or WP_122984555.1

105. Ring 1,2-phenylacetyl-CoA epoxidase (NADPH) (PACCOAE)
   H+ + NADPH + O2 + Phenylacetyl-CoA → H2O + NADP+ + Ring 1,2-epoxyphenylacetyl-CoA  (cytosol)

106. Ring 1,2-epoxyphenylacetyl-CoA isomerase (oxepin-CoA forming) (REPHACCOAI)
   Ring 1,2-epoxyphenylacetyl-CoA ⇌ 2-oxepin-2(3H)-ylideneacetyl-CoA  (cytosol)
   Genes: WP_079218006.1

107. Oxepin-CoA hydrolase/ 3-oxo-5,6-dehydrosuberyl-CoA semialdehyde dehydrogenase (NADP+) (OXCOAHDH)
   2-oxepin-2(3H)-ylideneacetyl-CoA + 2 H2O + NADP+ → 3-oxo-5,6-dehydrosuberyl-CoA + 2 H+ + NADPH  (cytosol)
   Genes: WP_079218000.1

108. 3-oxo-5,6-dehydrosuberyl-CoA thiolase (OXDHCOAT), EC 2.3.1.223
   3-oxo-5,6-dehydrosuberyl-CoA + CoA → 2,3-dehydroadipyl-CoA + Acetyl-CoA  (cytosol)
   Genes: WP_079218006.1

109. 2,3-dehydroadipyl-CoA hydratase (DHACOAH), EC 4.2.1.17
   2,3-dehydroadipyl-CoA + H2O ⇌ (3S)-3-Hydroxyadipyl-CoA  (cytosol)
   Genes: WP_079214803.1

110. 3-hydroxyadipyl-CoA dehydrogenase (NAD+) (HADPCOADH3), EC 1.1.1.157, 1.1.1.35
   (3S)-3-Hydroxyadipyl-CoA + NAD+ ⇌ H+ + NADH + 3-Oxoadipyl-CoA  (cytosol)

111. Phosphomannomutase (PMANM), EC 5.4.2.8
   D-Mannose 1-phosphate ⇌ D-Mannose 6-phosphate  (cytosol)
   Genes: WP_079216954.1

112. Propane-1,2-diol:NADP+ 1-oxidoreductase (PPDOy), EC 1.1.1
   H+ + D-Lactaldehyde + NADPH → (R)-Propane-1,2-diol + NADP+  (cytosol)
   Genes: WP_079215395.1

113. Phosphopentomutase (PPM), EC 5.4.2.2, 5.4.2.7
   Alpha-D-Ribose 1-phosphate ⇌ Alpha-D-Ribose 5-phosphate  (cytosol)
   Genes: WP_079216954.1

114. Ribose 5-phosphate phosphatase (R5PP)
   H2O + Alpha-D-Ribose 5-phosphate → Phosphate + D-Ribose  (cytosol)
   Genes: WP_079217805.1

115. Ribokinase (RBK), EC 2.7.1.15
   ATP + D-Ribose → ADP + H+ + Alpha-D-Ribose 5-phosphate  (cytosol)
   Genes: WP_079214379.1 or WP_079214993.1

116. Ribulose-5-Phosphate Phosphatase (RU5PP)
   H2O + D-Ribulose 5-phosphate → Phosphate + D-Ribulose  (cytosol)
   Genes: WP_079217805.1

117. Tricarballylate oxidase (TCBO)
   Ubiquinone-8 + Tricarballylate → Cis-Aconitate + Ubiquinol-8  (cytosol)

118. Acyl-CoA dehydrogenase (pentanoyl-CoA) (VCOAD)
   FAD + Pentanoyl-CoA ⇌ FADH2 + Pent-2-enoyl-CoA  (cytosol)
   Genes: WP_079214558.1 or WP_079218538.1

119. Xylose isomerase (XYLI1), EC 5.3.1.5
   D-Xylose ⇌ D-Xylulose  (cytosol)

120. Xylulokinase (XYLK), EC 2.7.1.17
   ATP + D-Xylulose → ADP + H+ + D-Xylulose 5-phosphate  (cytosol)
   Genes: WP_079216306.1 or WP_079217002.1

121. Gamma-glutamyl-gamma aminobutyric acid dehydrogenase (GGGABADr), EC 1.2.1.-
   Gamma-glutamyl-gamma-butyraldehyde + H2O + NADP+ ⇌ Gamma-glutamyl-gamma aminobutyric acid + 2 H+ + NADPH  (cytosol)
   Genes: WP_079214567.1 or WP_079215038.1

122. Gamma-glutamyl-gamma-aminobutyric acid hydrolase (GGGABAH), EC 3.5.1.94
   Gamma-glutamyl-gamma aminobutyric acid + H2O → 4-Aminobutanoate + L-Glutamate  (cytosol)
   Genes: WP_079215058.1 or WP_079217877.1

123. Gamma glutamyl putrescine synthase (GGPTRCS), EC 6.3.1.11
   ATP + L-Glutamate + Putrescine → ADP + Gamma-glutamyl-putrescine + H+ + Phosphate  (cytosol)

124. Gamma glutamyl putrescine oxidase (GGPTRCO)
   Gamma-glutamyl-putrescine + H2O + O2 → Gamma-glutamyl-gamma-butyraldehyde + Hydrogen peroxide + Ammonium  (cytosol)